Lipopolysaccharide biosynthesis - Clostridium botulinum B Eklund 17B (NRP)
KEGG pathway cbk00540
Organism: Clostridium botulinum B Eklund 17B (NRP) (Prokaryotes > Bacteria > Clostridia > Clostridium)
Projected from a reference pathway through KEGG orthologs, so not all of it need apply to this organism.
Class: Metabolism > Glycan biosynthesis and metabolism

Reactions:
Sedoheptulose 7-phosphate <=> D-glycero-beta-D-manno-Heptose 7-phosphate (R05645, EC 5.3.1.28). Catalysed by D-sedoheptulose 7-phosphate isomerase: CLL_A2335.
Sedoheptulose 7-phosphate <=> D-glycero-alpha-D-manno-Heptose 7-phosphate (R09769, EC 5.3.1.28). Catalysed by D-sedoheptulose 7-phosphate isomerase: CLL_A2335.

Other genes on the map:
CLL_A2455: O-antigen polymerase family [K02847; EC 2.4.99.26]
